Nicotinate and nicotinamide metabolism in Latilactobacillus curvatus
Subsystem of Lactobacillus curvatus strain RI-406 (Tjmoutinho/Lactobacillus), a genome-scale metabolic model of Latilactobacillus curvatus. It holds 8 reactions and 8 genes.
The model file names no subsystems; reactions are grouped by the subsystem or pathway that their identifiers have in BiGG, VMH, KEGG or MetaCyc, so a group may be only a fragment of its pathway.

1. Nicotinamide amidohydrolase, EC 3.5.1.19, 3.5.1.4
   H2O + Nicotinamide -> NH3 + Niacin  (cytosol)
   Genes: 28038__SBML_DOT SBML_DOT__peg_._923

2. Nicotinate D-ribonucleotide:diphosphate phosphoribosyltransferase, EC 2.4.2.11
   PPi + Nicotinate ribonucleotide <-> PRPP + Niacin  (cytosol)
   Genes: 28038__SBML_DOT SBML_DOT__peg_._654

3. Nicotinate-nucleotide:pyrophosphate phosphoribosyltransferase (carboxylating), EC 2.4.2.19
   H+ + PRPP + Quinolinate -> CO2 + PPi + Nicotinate ribonucleotide  (cytosol)
   Genes: 28038__SBML_DOT SBML_DOT__peg_._639

4. ATP:nicotinamide-nucleotide adenylyltransferase, EC 2.7.7.1, 2.7.7.18
   ATP + Nicotinate ribonucleotide <-> PPi + Deamido-NAD  (cytosol)
   Genes: 28038__SBML_DOT SBML_DOT__peg_._24 or 28038__SBML_DOT SBML_DOT__peg_._24

5. deamido-NAD+:ammonia ligase (AMP-forming), EC 6.3.1.5, 6.3.5.1
   ATP + NH3 + Deamido-NAD -> NAD + PPi + AMP + 2 H+  (cytosol)
   Genes: 28038__SBML_DOT SBML_DOT__peg_._653

6. ATP:N-ribosylnicotinamide 5'-phosphotransferase, EC 2.7.1.22
   ATP + N-Ribosylnicotinamide <-> ADP + H+ + Nicotinamide ribonucleotide  (cytosol)
   Genes: 28038__SBML_DOT SBML_DOT__peg_._173

7. ATP:nicotinamide-nucleotide adenylyltransferase, EC 2.7.7.1, 2.7.7.18
   ATP + Nicotinamide ribonucleotide <-> NAD + PPi  (cytosol)
   Genes: 28038__SBML_DOT SBML_DOT__peg_._24

8. ATP:NAD+ 2'-phosphotransferase, EC 2.7.1.23
   ATP + NAD <-> NADP + ADP + H+  (cytosol)
   Genes: 28038__SBML_DOT SBML_DOT__peg_._70

Genes: 28038__SBML_DOT, SBML_DOT__peg_._639, SBML_DOT__peg_._923, SBML_DOT__peg_._24, SBML_DOT__peg_._654, SBML_DOT__peg_._173, SBML_DOT__peg_._70, SBML_DOT__peg_._653